Selenocompound metabolism in Pseudomonas denitrificans ATCC 13867
Subsystem of Path2Models BMID000000142055, a genome-scale metabolic model of Pseudomonas denitrificans ATCC 13867. It holds 7 reactions and 9 genes.
The model assigns no subsystems; reactions are grouped by the KEGG pathway of their KEGG reaction, so a group may be only a fragment of its pathway. Arrows are two-way because the pipeline did not curate directions.

1. Hydrogen selenide:NADP+ oxidoreductase, EC 1.8.1.2, 1.8.1.9
   2 H(+) + 3 H2O + 3 NADP(+) + hydrogen selenide ⇌ 5 H(+) + selenous acid + 3 NADPH  (intracellular)
   Genes: H681_13650 or H681_19980
   KEGG R03596

2. ATP:selenide, water phosphotransferase, EC 2.7.9.3
   H2O + ATP + hydrogen selenide ⇌ H(+) + selenophosphate + AMP + phosphate  (intracellular)
   Genes: H681_10035
   KEGG R03595

3. selenophosphate:L-seryl-tRNASec selenium transferase, EC 2.9.1.1
   H(+) + phosphate + L-selenocysteinyl-tRNA(Sec) ⇌ selenophosphate + L-seryl-tRNA(Sec)  (intracellular)
   Genes: H681_21525
   KEGG R08219

4. ATP:selenate adenylyltransferase, EC 2.7.7.4
   2 H(+) + selenic acid + ATP ⇌ 2 H(+) + diphosphate(3-) + adenosine 5'-phosphoselenate  (intracellular)
   Genes: H681_05475 or H681_05480
   KEGG R04929

5. Selenomethionine:tRNAMet ligase (AMP-forming), EC 6.1.1.10
   diphosphate(3-) + AMP + Sem-tRNA(Met) ⇌ L-selenomethionine + ATP + tRNA(Met)  (intracellular)
   Genes: H681_07225
   KEGG R04773

6. 5-methyltetrahydropteroyltri-L-glutamate:L-selenohomocysteine Se-methyltransferase, EC 2.1.1.13, 2.1.1.14
   5 H(+) + L-selenomethionine + tetrahydropteroyltri-L-glutamate(4-) ⇌ 5 H(+) + selenohomocysteine + 5-methyltetrahydropteroyltri-L-glutamate(4-)  (intracellular)
   Genes: H681_07055 or H681_10980
   KEGG R09365

7. methaneselenol:NADP+ oxidoreductase, EC 1.8.1.9
   2 H2O + 2 NADP(+) + methylselenol ⇌ 2 H(+) + Methylselenic acid + 2 NADPH  (intracellular)
   Genes: H681_13650 or H681_19980
   KEGG R09372